Lactobacillus rhamnosus 51B (Tjmoutinho/Lactobacillus): Purine metabolism
Organism: Lacticaseibacillus rhamnosus
52 reactions and 39 genes.
The model file names no subsystems; reactions are grouped by the subsystem or pathway that their identifiers have in BiGG, VMH, KEGG or MetaCyc, so a group may be only a fragment of its pathway.

reaction | equation | compartment | EC | gene rule | PMID
rxn00062_c: ATP phosphohydrolase (protein-secreting) | H2O + ATP → ADP + Phosphate + H+ | cytosol | 3.6.1.15, 3.6.1.3, 3.6.1.5 | 1408180_._3_._peg_._1492 or 1408180_._3_._peg_._2712 | -
rxn00242_c: guanosine-3',5'-bis(diphosphate) 3'-diphosphohydrolase | H2O + Guanosine 3',5'-bis(diphosphate) → PPi + GDP | cytosol | 3.1.7.2 | 1408180_._3_._peg_._708 | -
rxn00097_c: ATP:AMP phosphotransferase | ATP + AMP + H+ ⇌ 2 ADP | cytosol | 2.7.4.3 | 1408180_._3_._peg_._2414 | -
rxn05234_c: 2'-Deoxyguanosine 5'-triphosphate:oxydized-thioredoxin 2'-oxidoreductase | GTP + trdrd → H2O + dGTP + trdox | cytosol | 1.17.4.2 | 1408180_._3_._peg_._1755 | -
rxn01353_c: ATP:dGDP phosphotransferase | ATP + dGDP ⇌ ADP + dGTP | cytosol | 2.7.4.6 | 1408180_._3_._peg_._1104 | -
rxn01444_c: ATP:deoxyguanosine 5'-phosphotransferase | ATP + Deoxyguanosine ⇌ ADP + H+ + dGMP | cytosol | 2.7.1.113 | (1408180_._3_._peg_._346 and 1408180_._3_._peg_._346) or 1408180_._3_._peg_._346 | -
rxn01509_c: ATP:(d)GMP phosphotransferase | ATP + H+ + dGMP ⇌ ADP + dGDP | cytosol | 2.7.4.12, 2.7.4.8 | 1408180_._3_._peg_._2477 or 1408180_._3_._peg_._2477 | -
rxn00790_c: 5-phosphoribosylamine:diphosphate phospho-alpha-D-ribosyltransferase (glutamate-amidating) | H2O + L-Glutamine + PRPP → PPi + L-Glutamate + H+ + 5-Phosphoribosylamine | cytosol | 2.4.2.14 | 1408180_._3_._peg_._2610 or 1408180_._3_._peg_._1806 | -
rxn02895_c: 5-Phospho-D-ribosylamine:glycine ligase (ADP-forming) | ATP + Glycine + 5-Phosphoribosylamine → ADP + Phosphate + H+ + GAR | cytosol | 6.3.4.13 | 1408180_._3_._peg_._2605 | -
rxn03004_c: 10-Formyltetrahydrofolate:5'-phosphoribosylglycinamide formyltransferase | 10-Formyltetrahydrofolate + GAR ⇌ H+ + Tetrahydrofolate + N-Formyl-GAR | cytosol | 2.1.2.2 | 1408180_._3_._peg_._2608 or 1408180_._3_._peg_._2608 | -
rxn03137_c: 10-Formyltetrahydrofolate:5'-phosphoribosyl-5-amino-4-imidazolecarboxamide formyltransferase | 10-Formyltetrahydrofolate + AICAR ⇌ Tetrahydrofolate + FAICAR | cytosol | 2.1.2.3 | 1408180_._3_._peg_._2607 and 1408180_._3_._peg_._2607 | -
rxn00832_c: IMP 1,2-hydrolase (decyclizing) | H2O + IMP ⇌ FAICAR | cytosol | 2.1.2.3, 3.5.4.10 | 1408180_._3_._peg_._2607 and 1408180_._3_._peg_._2607 | -
rxn03084_c: 5'-Phosphoribosylformylglycinamide:L-glutamine amido-ligase (ADP-forming) | H2O + ATP + L-Glutamine + N-Formyl-GAR → ADP + Phosphate + L-Glutamate + H+ + 5'-Phosphoribosylformylglycinamidine | cytosol | 6.3.5.3 | 1408180_._3_._peg_._2611 and 1408180_._3_._peg_._2612 and 1408180_._3_._peg_._2613 | -
rxn02937_c: 2-(Formamido)-N1-(5-phosphoribosyl)acetamidine cyclo-ligase (ADP-forming) | ATP + 5'-Phosphoribosylformylglycinamidine ⇌ ADP + Phosphate + H+ + AIR | cytosol | 6.3.3.1 | 1408180_._3_._peg_._2609 or 1408180_._3_._peg_._2609 | -
rxn00237_c: ATP:GDP phosphotransferase | ATP + GDP ⇌ ADP + GTP | cytosol | 2.7.4.6 | 1408180_._3_._peg_._1104 | -
rxn01548_c: guanosine:phosphate alpha-D-ribosyltransferase | Phosphate + Guanosine ⇌ Guanine + Ribose 1-phosphate | cytosol | 2.4.2.1, 2.4.2.15 | 1408180_._3_._peg_._2897 | -
rxn00915_c: GMP:diphosphate 5-phospho-alpha-D-ribosyltransferase | PRPP + Guanine → PPi + H+ + GMP | cytosol | 2.4.2.22, 2.4.2.7, 2.4.2.8 | 1408180_._3_._peg_._1600 | -
rxn00837_c: inosine-5'-phosphate:NADP+ oxidoreductase (aminating) | NADPH + 2 H+ + GMP → NADP + NH3 + IMP | cytosol | 1.6.6.8, 1.7.1.7 | 1408180_._3_._peg_._36 | -
rxn00838_c: IMP:L-aspartate ligase (GDP-forming) | GTP + L-Aspartate + IMP → Phosphate + GDP + 2 H+ + Adenylosuccinate | cytosol | 6.3.4.4 | 1408180_._3_._peg_._1764 | -
rxn00800_c: N6-(1,2-dicarboxyethyl)AMP AMP-lyase (fumarate-forming) | Adenylosuccinate ⇌ AMP + Fumarate | cytosol | 4.3.2.2 | 1408180_._3_._peg_._253 or 1408180_._3_._peg_._253 | -
rxn03136_c: 1-(5'-Phosphoribosyl)-5-amino-4-(N-succinocarboxamide)-imidazole AMP-lyase | SAICAR ⇌ H+ + Fumarate + AICAR | cytosol | 4.3.2.2 | 1408180_._3_._peg_._253 or 1408180_._3_._peg_._253 | -
rxn00834_c: IMP:NAD+ oxidoreductase | H2O + NAD + IMP ⇌ NADH + H+ + XMP | cytosol | 1.1.1.205 | 1408180_._3_._peg_._1654 | -
rxn00239_c: ATP:GMP phosphotransferase | ATP + H+ + GMP ⇌ ADP + GDP | cytosol | 2.7.4.8 | 1408180_._3_._peg_._2477 or 1408180_._3_._peg_._2477 | -
rxn01446_c: Deoxyguanosine:orthophosphate ribosyltransferase | Phosphate + Deoxyguanosine ⇌ Guanine + deoxyribose-1-phosphate | cytosol | 2.4.2.1, 2.4.2.4 | 1408180_._3_._peg_._2897 | -
rxn01225_c: Guanine aminohydrolase | H2O + H+ + Guanine → NH3 + XAN | cytosol | 3.5.4.3 | 1408180_._3_._peg_._268 or 1408180_._3_._peg_._2139 | -
rxn01544_c: XMP:pyrophosphate phosphoribosyltransferase | PRPP + XAN → PPi + H+ + XMP | cytosol | 2.4.2.22, 2.4.2.8 | 1408180_._3_._peg_._1600 or 1408180_._3_._peg_._250 | -
rxn01649_c: Xanthosine:orthophosphate ribosyltransferase | Phosphate + Xanthosine ⇌ XAN + Ribose 1-phosphate | cytosol | 2.4.2.-, 2.4.2.1 | 1408180_._3_._peg_._2897 | -
rxn01358_c: inosine:phosphate alpha-D-ribosyltransferase | Phosphate + Inosine ⇌ HYXN + Ribose 1-phosphate | cytosol | 2.4.2.1, 2.4.2.15 | 1408180_._3_._peg_._2897 | -
rxn00836_c: IMP:diphosphate phospho-D-ribosyltransferase | PRPP + HYXN → PPi + H+ + IMP | cytosol | 2.4.2.8 | 1408180_._3_._peg_._1600 | -
rxn01985_c: Deoxyinosine:orthophosphate ribosyltransferase | Phosphate + Deoxyinosine ⇌ HYXN + deoxyribose-1-phosphate | cytosol | 2.4.2.1, 2.4.2.4 | 1408180_._3_._peg_._2897 | -
rxn01859_c: Deoxyadenosine:orthophosphate ribosyltransferase | Phosphate + Deoxyadenosine ⇌ Adenine + deoxyribose-1-phosphate | cytosol | 2.4.2.1 | 1408180_._3_._peg_._2897 | -
rxn00139_c: AMP:diphosphate phospho-D-ribosyltransferase | PRPP + Adenine → PPi + AMP + H+ | cytosol | 2.4.2.7, 2.4.2.8 | 1408180_._3_._peg_._2803 | -
rxn01138_c: Adenosine:phosphate alpha-D-ribosyltransferase | Phosphate + Adenosine ⇌ Adenine + Ribose 1-phosphate | cytosol | 2.4.2.1 | 1408180_._3_._peg_._2897 | -
rxn06205_c: urate-3-ribonucleoside:phosphate D-ribosyltransferase | Phosphate + Urate-3-ribonucleoside ⇌ Urate + Ribose 1-phosphate | cytosol | 2.4.2.16 | 1408180_._3_._peg_._2138 | -
rxn03147_c: 1-(5-Phosphoribosyl)-5-amino-4-carboxyimidazole:L-aspartate ligase (ADP-forming) | ATP + L-Aspartate + 5'-Phosphoribosyl-4-carboxy-5-aminoimidazole → ADP + Phosphate + H+ + SAICAR | cytosol | 6.3.2.6 | 1408180_._3_._peg_._2614 or 1408180_._3_._peg_._2609 | -
rxn00515_c: ATP:IDP phosphotransferase | ATP + IDP ⇌ ADP + ITP | cytosol | 2.7.4.6 | 1408180_._3_._peg_._1104 | -
rxn00775_c: ADPribose ribophosphohydrolase | H2O + ADPribose → AMP + 2 H+ + ribose-5-phosphate | cytosol | 3.6.1.-, 3.6.1.13, 3.6.1.21 | 1408180_._3_._peg_._424 or 1408180_._3_._peg_._576 | -
rxn01508_c: ATP:deoxyadenosine 5'-phosphotransferase | ATP + Deoxyadenosine ⇌ ADP + H+ + dAMP | cytosol | 2.7.1.76 | 1408180_._3_._peg_._346 and 1408180_._3_._peg_._346 | -
rxn01127_c: ATP:dAMP phosphotransferase | ATP + H+ + dAMP ⇌ ADP + dADP | cytosol | 2.7.4.11, 2.7.4.3 | 1408180_._3_._peg_._2414 | -
rxn00839_c: ATP:dADP phosphotransferase | ATP + dADP ⇌ ADP + dATP | cytosol | 2.7.4.6 | 1408180_._3_._peg_._1104 | -
rxn05231_c: 2'-Deoxyadenosine 5'-diphosphate:oxidized-thioredoxin 2'-oxidoreductase | ADP + trdrd → H2O + dADP + trdox | cytosol | 1.17.4.1 | 1408180_._3_._peg_._1114 and 1408180_._3_._peg_._607 and 1408180_._3_._peg_._608 | -
rxn00303_c: ATP:GTP 3'-diphosphotransferase | ATP + GTP ⇌ AMP + 2 H+ + Guanosine 5'-triphosphate,3'-diphosphate | cytosol | 2.7.6.5 | 1408180_._3_._peg_._708 or 1408180_._3_._peg_._27 | -
rxn00065_c: ATP diphosphate-lyase (cyclizing; 3',5'-cyclic-AMP-forming) | ATP → PPi + H+ + cAMP | cytosol | 4.6.1.1 | 1408180_._3_._peg_._26 or 1408180_._3_._peg_._26 | -
rxn02521_c: 2',3'-Cyclic AMP 3'-nucleotidohydrolase | H2O + 2',3'-Cyclic AMP → H+ + 3'-AMP | cytosol | 3.1.4.16 | 1408180_._3_._peg_._495 | -
rxn03483_c: 2',3'-Cyclic GMP 3'-nucleotidohydrolase | H2O + 2',3'-Cyclic GMP → H+ + Gp | cytosol | 3.1.4.16 | 1408180_._3_._peg_._495 | -
rxn00134_c: ATP:adenosine 5'-phosphotransferase | ATP + Adenosine ⇌ ADP + AMP + H+ | cytosol | 2.7.1.20, 2.7.1.74 | 1408180_._3_._peg_._2558 | -
rxn05233_c: 2'-Deoxyguanosine 5'-diphosphate:oxidized-thioredoxin 2'-oxidoreductase | GDP + trdrd → H2O + dGDP + trdox | cytosol | 1.17.4.1 | 1408180_._3_._peg_._1114 and 1408180_._3_._peg_._607 and 1408180_._3_._peg_._608 | -
rxn04453_c: 5-Hydroxyisourate amidohydrolase | H2O + 5-Hydroxyisourate → H+ + 5-Hydroxy-2-oxo-4-ureido-2,5-dihydro-1H-imidazole-5-carboxylate | cytosol | 3.5.2.17 | 1408180_._3_._peg_._587 | -
rxn04457_c: rxn04457 | 5-Hydroxy-2-oxo-4-ureido-2,5-dihydro-1H-imidazole-5-carboxylate → CO2 + (R)-Allantoin | cytosol | - | - | -
rxn01858_c: Deoxyadenosine aminohydrolase | H2O + H+ + Deoxyadenosine → NH3 + Deoxyinosine | cytosol | 3.5.4.4 | 1408180_._3_._peg_._2139 | -
rxn01137_c: Adenosine aminohydrolase | H2O + H+ + Adenosine → NH3 + Inosine | cytosol | 3.5.4.4 | 1408180_._3_._peg_._2139 | -
rxn05232_c: 2'-Deoxyadenosine 5'-triphosphate:oxydized-thioredoxin 2'-oxidoreductase | ATP + trdrd → H2O + dATP + trdox | cytosol | 1.17.4.2 | 1408180_._3_._peg_._1755 | -

Genes: 1408180_._3_._peg_._1600, 1408180_._3_._peg_._1492, 1408180_._3_._peg_._2712, 1408180_._3_._peg_._2897, 1408180_._3_._peg_._253, 1408180_._3_._peg_._708, 1408180_._3_._peg_._36, 1408180_._3_._peg_._2414, 1408180_._3_._peg_._1755, 1408180_._3_._peg_._346, 1408180_._3_._peg_._2803, 1408180_._3_._peg_._2610, 1408180_._3_._peg_._1806, 1408180_._3_._peg_._1104, 1408180_._3_._peg_._1764, 1408180_._3_._peg_._2477, 1408180_._3_._peg_._2614, 1408180_._3_._peg_._2609, 1408180_._3_._peg_._250, 1408180_._3_._peg_._2607, 1408180_._3_._peg_._424, 1408180_._3_._peg_._576, 1408180_._3_._peg_._2605, 1408180_._3_._peg_._2138, 1408180_._3_._peg_._1114, 1408180_._3_._peg_._607, 1408180_._3_._peg_._608, 1408180_._3_._peg_._27, 1408180_._3_._peg_._26, 1408180_._3_._peg_._495, 1408180_._3_._peg_._1654, 1408180_._3_._peg_._2611, 1408180_._3_._peg_._2612, 1408180_._3_._peg_._2613, 1408180_._3_._peg_._2558, 1408180_._3_._peg_._587, 1408180_._3_._peg_._268, 1408180_._3_._peg_._2139, 1408180_._3_._peg_._2608